2702.513 (emmamglass/bacterialvaginosis_interactions): Riboflavin metabolism
Organism: Gardnerella vaginalis
4 reactions and 3 genes.
The model file names no subsystems; reactions are grouped by the subsystem or pathway that their identifiers have in BiGG, VMH, KEGG or MetaCyc, so a group may be only a fragment of its pathway.
The model names genes by KEGG entries, such as pra:PALO_10240. These are probably homologs, not this organism's own genes.

- FAD + H2O -> FMN + AMP + 2 H+ in the cytosol. FAD nucleotidohydrolase (EC 3.6.1.18, 3.6.1.9), no gene assigned.
- Riboflavin + ATP <-> FMN + ADP in the cytosol. ATP:riboflavin 5'-phosphotransferase (EC 2.7.1.26), encoded by pra:PALO_10240 or sbr:SY1_23010 or gva:HMPREF0424_0288.
- H2O + FMN -> Phosphate + H+ + Riboflavin in the cytosol. Fmn Hydrolase (EC 3.1.3.-, 3.1.3.102, 3.1.3.2), encoded by pra:PALO_10240.
- ATP + FMN -> FAD + PPi in the cytosol. ATP:FMN adenylyltransferase (EC 2.7.7.2), encoded by sbr:SY1_23010 or gva:HMPREF0424_0288.

Genes: pra:PALO_10240, sbr:SY1_23010, gva:HMPREF0424_0288